One subsystem of Generated from BioCyc Pathway/Genome Database (djinnome/ecol316435-wgscyc), a genome-scale metabolic model of an organism or community that the file does not name: 4 reactions.
The model file names no subsystems; reactions are grouped by the subsystem or pathway that their identifiers have in BiGG, VMH, KEGG or MetaCyc, so a group may be only a fragment of its pathway.

- a 7-aminomethyl-7-deazaguanosine34 in tRNA: + S-adenosyl-L-methionine: C15H23N6O5S -> an epoxyqueuosine34 in tRNA: + adenine: C5H5N5 + L-methionine: C5H11NO2S + 2 H+: H in the CCO-CYTOSOL. S-adenosylmethionine:tRNA ribosyltransferase-isomerase, no gene assigned.
- preQ0: C7H5N5O + 2 NADPH: C21H26N7O17P3 + 3 H+: H -> preQ1: C7H10N5O + 2 NADP+: C21H25N7O17P3 in the CCO-CYTOSOL. queuine:NADP+ oxidoreductase, no gene assigned.
- a guanine34 in tRNA: + preQ1: C7H10N5O -> a 7-aminomethyl-7-deazaguanosine34 in tRNA: + guanine: C5H5N5O in the CCO-CYTOSOL. Q-insertase, no gene assigned.
- an epoxyqueuosine34 in tRNA: -> queuosine at position 34 of a tRNA: in the CCO-CYTOSOL. RXN-12104, no gene assigned.

Subsystem: queuosine biosynthesis